A KEGG organism pathway
Organism: Oleidesulfovibrio alaskensis (Prokaryotes > Bacteria > Thermodesulfobacteriota > Oleidesulfovibrio)
Genes are placed on KEGG's reference pathway by orthology. The organism may not use every step.

[Reactions]
Hydroxylamine => Nitrite. Hydroxylamine + H2O + 4 Ferricytochrome c <=> Nitrite + 4 Ferrocytochrome c + 5 H+ (R10164, EC 1.7.2.6). Catalysed by hydroxylamine dehydrogenase: Dde_0300.

Name of this pathway: Nitrogen cycle - Oleidesulfovibrio alaskensis
KEGG pathway dde01310
Class: Pathway map
